One subsystem of AGORA2 Enterococcus faecium E0164, a genome-scale metabolic model of Enterococcus faecium E0164, version 2.01: 7 reactions and 6 genes.

1. 5aizc decarboxylase, EC 4.1.1.21
   5-amino-1-(5-phospho-D-ribosyl)imidazole-4-carboxylate + H+ -> 5-amino-1-(5-phospho-D-ribosyl)imidazole + CO2  (cytosol)
   Genes: (OGC_RS06680 and OGC_RS06685) or OGC_RS06685 or OGC_RS06680

2. Purine-Nucleoside Phosphorylase (Deoxyadenosine), EC 2.4.2.1
   2-deoxyadenosine + phosphate <-> 2-Deoxy-D-ribose 1-phosphate + Adenine  (cytosol)
   Genes: OGC_RS13075 or OGC_RS13070

3. Purine-Nucleoside Phosphorylase (Deoxyguanosine), EC 2.4.2.1, 2.4.2.4
   Deoxyguanosine + phosphate <-> 2-Deoxy-D-ribose 1-phosphate + Guanine  (cytosol)
   Genes: OGC_RS13075 or OGC_RS13070

4. Purine-Nucleoside Phosphorylase (Deoxyinosine), EC 2.4.2.1, 2.4.2.4
   Deoxyinosine + phosphate <-> 2-Deoxy-D-ribose 1-phosphate + Hypoxanthine  (cytosol)
   Genes: OGC_RS13075 or OGC_RS13070

5. Purine-Nucleoside Phosphorylase (Inosine), EC 2.4.2.1, 2.4.2.15
   Inosine + phosphate <-> Hypoxanthine + alpha-D-Ribose 1-phosphate  (cytosol)
   Genes: OGC_RS13075 or OGC_RS13070

6. Purine-Nucleoside Phosphorylase (Guanosine), EC 2.4.2.1, 2.4.2.15
   Guanosine + phosphate <-> Guanine + alpha-D-Ribose 1-phosphate  (cytosol)
   Genes: OGC_RS13075 or OGC_RS13070

7. xanthine phosphoribosyltransferase, EC 2.4.2.22, 2.4.2.8
   5-Phospho-alpha-D-ribose 1-diphosphate + Xanthine -> Diphosphate + Xanthosine 5-phosphate  (cytosol)
   Genes: OGC_RS16680 or OGC_RS06670

Genes: OGC_RS06680, OGC_RS06685, OGC_RS13075, OGC_RS13070, OGC_RS16680, OGC_RS06670

Subsystem: Purine catabolism